Peptidoglycan biosynthesis in Mycobacterium sp. KMS
Subsystem of KBase model GCF_000015405.1, a genome-scale metabolic model of Mycobacterium sp. KMS. It holds 7 reactions and 8 genes.
The model file names no subsystems; reactions are grouped by the subsystem or pathway that their identifiers have in BiGG, VMH, KEGG or MetaCyc, so a group may be only a fragment of its pathway.

1. Undecaprenyl-diphosphate phosphohydrolase (rxn03901_c0), EC 3.6.1.27
   H2O + Bactoprenyl diphosphate → Phosphate + 2 H+ + Undecaprenylphosphate  (cytosol)
   Genes: MKMS_RS16055

2. UDPMurAc(oyl-L-Ala-D-gamma-Glu-L-Lys-D-Ala-D-Ala):undecaprenyl-phosphate phospho-N-acetylmuramoyl-pentapeptide-transferase (rxn03903_c0), EC 2.7.8.13
   Undecaprenylphosphate + UDPMurAc(oyl-L-Ala-D-gamma-Glu-L-Lys-D-Ala-D-Ala) ⇌ UMP + MurAc(oyl-L-Ala-D-gamma-Glu-L-Lys-D-Ala-D-Ala)-diphospho- undecaprenol  (cytosol)
   Genes: MKMS_RS16560

3. UDP-N-acetylmuramoyl-L-alanyl-gamma-D-glutamyl-meso-2,6-diaminopimeloyl-D-alanyl-D-alanine:undecaprenyl-phosphate phospho-N-acetylmuramoyl-pentapeptide-transferase (rxn03904_c0), EC 2.7.8.13
   Undecaprenylphosphate + UDP-N-acetylmuramoyl-L-alanyl-D-glutamyl-6-carboxy-L-lysyl-D-alanyl- D-alanine ⇌ UMP + Undecaprenyl-diphospho-N-acetylmuramoyl-L-alanyl-D-glutamyl-meso-2-6-diaminopimeloyl-D-alanyl-D-alanine  (cytosol)
   Genes: MKMS_RS16560

4. UDP-N-acetyl-D-glucosamine:undecaprenyl-diphospho-N-acetylmuramoyl-L-alanyl-gamma-D-glutamyl-meso-2,6-diaminopimeloyl-D-alanyl-D-alanine 4-beta-N-acetylglucosaminlytransferase (rxn03408_c0), EC 2.4.1.227
   UDP-N-acetylglucosamine + Undecaprenyl-diphospho-N-acetylmuramoyl-L-alanyl-D-glutamyl-meso-2-6-diaminopimeloyl-D-alanyl-D-alanine ⇌ UDP + Undecaprenyl-diphospho-N-acetylmuramoyl--N-acetylglucosamine-L-ala-D-glu-meso-2-6-diaminopimeloyl-D-ala-D-ala  (cytosol)
   Genes: MKMS_RS16545

5. Undecaprenyl-diphospho-N-acetylmuramoyl-(N-acetylglucosamine)- (rxn03409_c0), EC 6.3.1.2
   ATP + NH3 + Undecaprenyl-diphospho-N-acetylmuramoyl--N-acetylglucosamine-L-ala-D-glu-meso-2-6-diaminopimeloyl-D-ala-D-ala → ADP + Phosphate + H+ + Undecaprenyl-diphospho-N-acetylmuramoyl-(N-acetylglucosamine)-L-alanyl-D-glutaminyl-meso-2,6-diaminopimeloyl-D-alanyl-D-alanine  (cytosol)
   Genes: MKMS_RS04420 and MKMS_RS27130 and MKMS_RS24870 and MKMS_RS16870 and MKMS_RS16910

6. UDP-N-acetyl-D-glucosamine:N-acetyl-alpha-D-muramyl(oyl-L-Ala-gamma-D-Glu-L-Lys-D-Ala-D-Ala)-diphosphoundecaprenol 4-beta-N-acetylglucosaminlytransferase (rxn03933_c0), EC 2.4.1.227
   UDP-N-acetylglucosamine + MurAc(oyl-L-Ala-D-gamma-Glu-L-Lys-D-Ala-D-Ala)-diphospho- undecaprenol ⇌ UDP + Undecaprenyl-diphospho-N-acetylmuramoyl-(N-acetylglucosamine)-L-alanyl-gamma-D-glutamyl-L-lysyl-D-alanyl-D-alanine  (cytosol)
   Genes: MKMS_RS16545

7. Undecaprenyl-diphospho-N-acetylmuramoyl-(N-acetylglucosamine)-L-alanyl-gamma-D-glutamyl-L-lysyl-D-alanyl-D-alanine:ammonia ligase (ADP-forming) (rxn03407_c0), EC 6.3.5.-
   ATP + NH3 + Undecaprenyl-diphospho-N-acetylmuramoyl-(N-acetylglucosamine)-L-alanyl-gamma-D-glutamyl-L-lysyl-D-alanyl-D-alanine → ADP + Phosphate + H+ + Undecaprenyl-diphospho-N-acetylmuramoyl-(N-acetylglucosamine)-L-alanyl-D-isoglutaminyl-L-lysyl-D-alanyl-D-alanine  (cytosol)
   Genes: MKMS_RS04420 and MKMS_RS27130 and MKMS_RS24870 and MKMS_RS16870 and MKMS_RS16910

Genes: MKMS_RS16545, MKMS_RS16560, MKMS_RS04420, MKMS_RS27130, MKMS_RS24870, MKMS_RS16870, MKMS_RS16910, MKMS_RS16055